Cardiolipin Biosynthesis CL(i-13:0/i-18:0/i-19:0/i-22:0) (SMP0059102, PW060039)

Organism: Homo sapiens
Category: Disease

Summary
Cardiolipin (CL) is an important component of the inner mitochondrial membrane where it constitutes about 20% of the total lipid composition. It is essential for the optimal function of numerous enzymes that are involved in mitochondrial energy metabolism. (Wikipedia) Cardiolipin biosynthesis occurs mainly in the mitochondria, but there also exists an alternative synthesis route for CDP-diacylglycerol that takes place in the endoplasmic reticulum. This second route may supplement this pathway. All membrane-localized enzymes are coloured dark green in the image. First, dihydroxyacetone phosphate (or glycerone phosphate) from glycolysis is used by the cytosolic enzyme glycerol-3-phosphate dehydrogenase [NAD(+)] to synthesize sn-glycerol 3-phosphate. Second, the mitochondrial outer membrane enzyme glycerol-3-phosphate acyltransferase esterifies an acyl-group to the sn-1 position of sn-glycerol 3-phosphate to form 1-acyl-sn-glycerol 3-phosphate (lysophosphatidic acid or LPA). Third, the enzyme 1-acyl-sn-glycerol-3-phosphate acyltransferase converts LPA into phosphatidic acid (PA or 1,2-diacyl-sn-glycerol 3-phosphate) by esterifying an acyl-group to the sn-2 position of the glycerol backbone. PA is then transferred to the inner mitochondrial membrane to continue cardiolipin synthesis. Fourth, magnesium-dependent phosphatidate cytidylyltransferase catalyzes the conversion of PA into CDP-diacylglycerol. Fifth, CDP-diacylglycerol--glycerol-3-phosphate 3-phosphatidyltransferase synthesizes phosphatidylglycerophosphate (PGP). Sixth, phosphatidylglycerophosphatase and protein-tyrosine phosphatase dephosphorylates PGP to form phosphatidylglycerol (PG). Last, cardiolipin synthase catalyzes the synthesis of cardiolipin by transferring a phosphatidyl group from a second CDP-diacylglycerol to PG. It requires a divalent metal cation cofactor. Newly synthesized cardiolipins undergo remodeling, a process carried out by the enzyme tafazzin. A mutated tafazzin gene disrupts this post-synthetic remodeling and causes Barth syndrome (BTHS), an X-linked human disease (PMID: 16973164). BTHS patients seem to lack acyl specificity and consequently, many potential cardiolipin species can exist (PMID: 16226238).

Steps
1. NADH + Dihydroxyacetone phosphate + Hydrogen Ion => NAD + Glycerol 3-phosphate; catalyst: Glycerol-3-phosphate dehydrogenase [NAD(+)], cytoplasmic (GPD1)
2. Isotridecanoyl-CoA + Glycerol 3-phosphate => Coenzyme A + LPA(i-13:0/0:0); catalyst: Glycerol-3-phosphate acyltransferase 1, mitochondrial (GPAM)
3. LPA(i-13:0/0:0) + Isooctadecanoyl-CoA => Coenzyme A + PA(i-13:0/i-18:0); catalyst: 1-acyl-sn-glycerol-3-phosphate acyltransferase epsilon (AGPAT5)
4. Cytidine triphosphate + PA(i-13:0/i-18:0) => CDP-DG(i-13:0/i-18:0) + Pyrophosphate; catalyst: Phosphatidate cytidylyltransferase 2 (CDS2); EC 2.7.7.41
5. CDP-DG(i-13:0/i-18:0) + Glycerol 3-phosphate => Cytidine monophosphate + PGP(i-13:0/i-18:0); catalyst: CDP-diacylglycerol--glycerol-3-phosphate 3-phosphatidyltransferase, mitochondrial (PGS1); EC 2.7.8.5
6. PGP(i-13:0/i-18:0) + Water => PG(i-13:0/i-18:0) + Phosphate; catalyst: Phosphatidylglycerophosphatase and protein-tyrosine phosphatase 1 (PTPMT1)
7. PG(i-13:0/i-18:0) + CDP-DG(i-19:0/i-22:0) => Cytidine monophosphate + CL(i-13:0/i-18:0/i-19:0/i-22:0); catalyst: Cardiolipin synthase (CRLS1)

Linked pathways
Glycolysis via Dihydroxyacetone phosphate

Proteins
Phosphatidate cytidylyltransferase 2 (CDS2, O95674); Cardiolipin synthase (CRLS1, Q9UJA2); CDP-diacylglycerol--glycerol-3-phosphate 3-phosphatidyltransferase, mitochondrial (PGS1, Q32NB8); Glycerol-3-phosphate acyltransferase 1, mitochondrial (GPAM, Q9HCL2); Glycerol-3-phosphate dehydrogenase [NAD(+)], cytoplasmic (GPD1, P21695); Phosphatidylglycerophosphatase and protein-tyrosine phosphatase 1 (PTPMT1, Q8WUK0); 1-acyl-sn-glycerol-3-phosphate acyltransferase epsilon (AGPAT5, Q9NUQ2)

Metabolites
CDP-DG(i-13:0/i-18:0); CDP-DG(i-19:0/i-22:0); CL(i-13:0/i-18:0/i-19:0/i-22:0); Coenzyme A; Cytidine monophosphate; Cytidine triphosphate; Dihydroxyacetone phosphate; Glycerol 3-phosphate; Hydrogen Ion; Isooctadecanoyl-CoA; Isotridecanoyl-CoA; LPA(i-13:0/0:0); NAD; NADH; PA(i-13:0/i-18:0); PG(i-13:0/i-18:0); PGP(i-13:0/i-18:0); Phosphate; Pyrophosphate; Water

References
PMID 16678169, PMID 21173190, PMID 22409430, PMID 18238778, PMID 16460752, PMID 24549054, PMID 7772607, PMID 14702039, PMID 17974005